One subsystem of B_fragilis_NCTC9343 (cumbof/muODE), a genome-scale metabolic model of an organism or community that the file does not name: 4 reactions and 1 gene.

1. myristate-[acyl-carrier-protein] ligase, EC 6.2.1.20
   ATP + ACP + Myristic acid → H+ + AMP + PPi + Myristoyl-ACP  (cytosol)
   Genes: NC_003228_3_305
   MetaNetX MNXR117985

2. laurate-[acyl-carrier-protein] ligase, EC 6.2.1.20
   ATP + ACP + ddca → H+ + AMP + PPi + Dodecanoyl-ACP  (cytosol)
   Genes: NC_003228_3_305
   MetaNetX MNXR117984

3. acyl-[acyl-carrier-protein] synthetase  (n-C10:0), EC 6.2.1.20
   ATP + ACP + Decanoate → H+ + AMP + PPi + Decanoyl-ACP  (cytosol)
   Genes: NC_003228_3_305

4. acyl-[acyl-carrier-protein] synthetase  (n-C8:0), EC 6.2.1.20
   ATP + ACP + octanoate → H+ + AMP + PPi + Octanoyl-ACP  (cytosol)
   Genes: NC_003228_3_305
   MetaNetX MNXR121825

Subsystem: heptadecane biosynthesis